iCZ843_M_2 (abzuniga22/gem3): Threonine and Lysine Metabolism
Organism: an organism or community that the file does not name
6 reactions and 5 genes.
The model file names no subsystems; reactions are grouped by the subsystem or pathway that their identifiers have in BiGG, VMH, KEGG or MetaCyc, so a group may be only a fragment of its pathway.

reaction | equation | compartment | EC | gene rule | PMID
HSK: homoserine kinase | ATP + L-Homoserine -> ADP + H+ + O-Phospho-L-homoserine | chloroplast | 2.7.1.39 | maker_Scaffold_188-snap-gene-0.55 | -
THRS: threonine synthase | H2O + O-Phospho-L-homoserine -> Phosphate + L-Threonine | chloroplast | 4.2.3.1 | maker_Scaffold_2324-augustus-gene-0.18 | -
THRA: threonine aldolase | L-Threonine <-> Acetaldehyde + Glycine | chloroplast | 4.1.2.48, 4.1.2.5 | - | -
ASPK: aspartate kinase | L-Aspartate + ATP -> 4-Phospho-L-aspartate + ADP | chloroplast | 2.7.2.4 | maker_Scaffold_2192-snap-gene-0.25 | -
DAPDC: diaminopimelate decarboxylase | meso-2,6-Diaminoheptanedioate + H+ -> CO2 + L-Lysine | cytoplasm | 4.1.1.20 | augustus_masked_Scaffold_522-abinit-gene-0.1 | -
DHDPS: dihydrodipicolinate synthase | L-Aspartate 4-semialdehyde + Pyruvate -> 2,3-Dihydrodipicolinate + H+ + 2 H2O | cytoplasm | - | maker_Scaffold_672-snap-gene-0.12 | -

Genes: maker_Scaffold_188-snap-gene-0.55, maker_Scaffold_2324-augustus-gene-0.18, maker_Scaffold_2192-snap-gene-0.25, augustus_masked_Scaffold_522-abinit-gene-0.1, maker_Scaffold_672-snap-gene-0.12